Pathway: Microbial metabolism in diverse environments - Plutella xylostella (diamondback moth)
KEGG pathway pxy01120
Organism: Plutella xylostella (diamondback moth) (Eukaryotes > Animals > Insects > Lepidoptera)
The steps and any description are KEGG's general ones. This genome's genes are matched to them by orthology.
Class: Pathway map

[Pentose phosphate pathway (Pentose phosphate cycle) (module M00004, complete in this genome)]
1. beta-D-Glucose 6-phosphate <=> D-Glucono-1,5-lactone 6-phosphate. beta-D-Glucose 6-phosphate + NADP+ <=> D-Glucono-1,5-lactone 6-phosphate + NADPH + H+ (R02736, EC 1.1.1.363, 1.1.1.49). Catalysed by glucose-6-phosphate 1-dehydrogenase: Zw (105388922). Alternatively: beta-D-Glucose 6-phosphate + NAD+ <=> D-Glucono-1,5-lactone 6-phosphate + NADH + H+ (R10907, EC 1.1.1.363). Catalysed by glucose-6-phosphate 1-dehydrogenase: Zw.
2. D-Glucono-1,5-lactone 6-phosphate <=> 6-Phospho-D-gluconate. D-Glucono-1,5-lactone 6-phosphate + H2O <=> 6-Phospho-D-gluconate (R02035, EC 3.1.1.31). Catalysed by 6-phosphogluconolactonase: 6pgl (105393211).
3. 6-Phospho-D-gluconate <=> D-Ribulose 5-phosphate. 6-Phospho-D-gluconate + NADP+ <=> D-Ribulose 5-phosphate + CO2 + NADPH + H+ (R01528, EC 1.1.1.44). Catalysed by 6-phosphogluconate dehydrogenase: Pgd (105381591). Alternatively: 6-Phospho-D-gluconate + NAD+ <=> D-Ribulose 5-phosphate + CO2 + NADH + H+ (R10221, EC 1.1.1.343). Catalysed by 6-phosphogluconate dehydrogenase: Pgd.
4. D-Ribulose 5-phosphate <=> D-Xylulose 5-phosphate (R01529, EC 5.1.3.1). Catalysed by ribulose-phosphate 3-epimerase: Rpe (105392579).
5. From the product of step 3: D-Ribulose 5-phosphate <=> D-Ribose 5-phosphate. D-Ribose 5-phosphate <=> D-Ribulose 5-phosphate (R01056, EC 5.3.1.6). Catalysed by ribose 5-phosphate isomerase A: Rpi (105392516).
6. D-Ribose 5-phosphate + D-Xylulose 5-phosphate <=> Sedoheptulose 7-phosphate + D-Glyceraldehyde 3-phosphate. Sedoheptulose 7-phosphate + D-Glyceraldehyde 3-phosphate <=> D-Ribose 5-phosphate + D-Xylulose 5-phosphate (R01641, EC 2.2.1.1). Catalysed by transketolase: 105391458.
7. Sedoheptulose 7-phosphate + D-Glyceraldehyde 3-phosphate <=> D-Erythrose 4-phosphate + D-Fructose 6-phosphate (R08575, EC 2.2.1.2). Catalysed by transaldolase: Taldo (105386299).
8. D-Erythrose 4-phosphate + D-Xylulose 5-phosphate <=> D-Fructose 6-phosphate + D-Glyceraldehyde 3-phosphate. D-Fructose 6-phosphate + D-Glyceraldehyde 3-phosphate <=> D-Erythrose 4-phosphate + D-Xylulose 5-phosphate (R01067, EC 2.2.1.1). Catalysed by transketolase: 105391458.
9. D-Fructose 6-phosphate <=> alpha-D-Glucose 6-phosphate. alpha-D-Glucose 6-phosphate <=> D-Fructose 6-phosphate (R13199, EC 5.3.1.9). Catalysed by glucose-6-phosphate isomerase: Pgi (105391140).
10. alpha-D-Glucose 6-phosphate <=> beta-D-Glucose 6-phosphate (R02739, EC 5.1.3.15, 5.3.1.9). Catalysed by glucose-6-phosphate 1-epimerase: 105391405; glucose-6-phosphate isomerase: Pgi.

[Reductive pentose phosphate cycle (Calvin cycle) (module M00165, partly present)]
1. CO2 + D-Ribulose 1,5-bisphosphate <=> 3-Phospho-D-glycerate. Reaction R00024. No gene is listed for this step.
2. 3-Phospho-D-glycerate <=> 3-Phospho-D-glyceroyl phosphate. ATP + 3-Phospho-D-glycerate <=> ADP + 3-Phospho-D-glyceroyl phosphate (R01512, EC 2.7.2.3). Catalysed by phosphoglycerate kinase: Pgk (105398548).
3. 3-Phospho-D-glyceroyl phosphate <=> D-Glyceraldehyde 3-phosphate. D-Glyceraldehyde 3-phosphate + Orthophosphate + NAD+ <=> 3-Phospho-D-glyceroyl phosphate + NADH + H+ (R01061, EC 1.2.1.12). Catalysed by glyceraldehyde 3-phosphate dehydrogenase (phosphorylating): Gapdh (105388172).
4. D-Glyceraldehyde 3-phosphate <=> Glycerone phosphate (R01015, EC 5.3.1.1). Catalysed by triosephosphate isomerase (TIM): Tpi (105380501).
5. D-Glyceraldehyde 3-phosphate + Glycerone phosphate <=> D-Fructose 1,6-bisphosphate. D-Fructose 1,6-bisphosphate <=> Glycerone phosphate + D-Glyceraldehyde 3-phosphate (R01068, EC 4.1.2.13). Catalysed by fructose-bisphosphate aldolase, class I: Ald1 (105389926).
6. D-Fructose 1,6-bisphosphate <=> D-Fructose 6-phosphate. D-Fructose 1,6-bisphosphate + H2O <=> D-Fructose 6-phosphate + Orthophosphate (R00762, EC 3.1.3.11). Catalysed by fructose-1,6-bisphosphatase I: fbp (105382796).
7. D-Fructose 6-phosphate + D-Glyceraldehyde 3-phosphate <=> D-Erythrose 4-phosphate + D-Xylulose 5-phosphate. Reaction R01067 (105391458), as in step 8 of module M00004.
8. D-Erythrose 4-phosphate + Glycerone phosphate <=> Sedoheptulose 1,7-bisphosphate. Sedoheptulose 1,7-bisphosphate <=> Glycerone phosphate + D-Erythrose 4-phosphate (R01829, EC 4.1.2.13). Catalysed by fructose-bisphosphate aldolase, class I: Ald1.
9. From the product of step 7: D-Erythrose 4-phosphate + D-Fructose 6-phosphate <=> Sedoheptulose 7-phosphate + D-Glyceraldehyde 3-phosphate. Reaction R08575 (Taldo), as in step 7 of module M00004.
10. From the product of step 8: Sedoheptulose 1,7-bisphosphate <=> Sedoheptulose 7-phosphate. Reaction R01845. No gene is listed for this step.
11. Sedoheptulose 7-phosphate + D-Glyceraldehyde 3-phosphate <=> D-Ribose 5-phosphate + D-Xylulose 5-phosphate. Reaction R01641 (105391458), as in step 6 of module M00004.
12. D-Ribose 5-phosphate <=> D-Ribulose 5-phosphate. Reaction R01056 (Rpi), as in step 5 of module M00004.
13. From the product of step 11: D-Xylulose 5-phosphate <=> D-Ribulose 5-phosphate. Reaction R01529 (Rpe), as in step 4 of module M00004.
14. D-Ribulose 5-phosphate <=> D-Ribulose 1,5-bisphosphate. Reaction R01523. No gene is listed for this step.

[Further reactions]
  Acetyl-CoA <=> Malonyl-CoA. ATP + Acetyl-CoA + HCO3- <=> ADP + Orthophosphate + Malonyl-CoA (R00742, EC 6.4.1.2). Catalysed by acetyl-CoA carboxylase / biotin carboxylase 1: ACC (105390367).
  3-Hydroxypropionyl-CoA <=> Propenoyl-CoA. 3-Hydroxypropionyl-CoA <=> Propenoyl-CoA + H2O (R03045, EC 4.2.1.17). Catalysed by enoyl-CoA hydratase: Echs1 (105393519); enoyl-CoA hydratase / long-chain 3-hydroxyacyl-CoA dehydrogenase: Mtpalpha (105387328).
  Succinate <=> Fumarate. Quinone + Succinate <=> Hydroquinone + Fumarate (R02164, EC 1.3.5.1). Catalysed by succinate dehydrogenase (ubiquinone) flavoprotein subunit: SdhA (105380990); succinate dehydrogenase (ubiquinone) iron-sulfur subunit: 105379961, 105386053; succinate dehydrogenase (ubiquinone) cytochrome b560 subunit: LOC105384727 (105384727), 105385200; succinate dehydrogenase (ubiquinone) membrane anchor subunit: SdhD (105395521).
  Fumarate <=> (S)-Malate. (S)-Malate <=> Fumarate + H2O (R01082, EC 4.2.1.2). Catalysed by fumarate hydratase, class II: LOC105380827 (105380827).
  Crotonoyl-CoA <=> (S)-3-Hydroxybutanoyl-CoA. (S)-3-Hydroxybutanoyl-CoA <=> Crotonoyl-CoA + H2O (R03026, EC 4.2.1.17). Catalysed by enoyl-CoA hydratase: Echs1; enoyl-CoA hydratase / long-chain 3-hydroxyacyl-CoA dehydrogenase: Mtpalpha.
  (S)-3-Hydroxybutanoyl-CoA <=> Acetoacetyl-CoA. (S)-3-Hydroxybutanoyl-CoA + NAD+ <=> Acetoacetyl-CoA + NADH + H+ (R01975, EC 1.1.1.35). Catalysed by 3-hydroxyacyl-CoA dehydrogenase: 3HCD (105384951), 105396360.
  Acetoacetyl-CoA <=> Acetyl-CoA. 2 Acetyl-CoA <=> CoA + Acetoacetyl-CoA (R00238, EC 2.3.1.9). Catalysed by acetyl-CoA C-acetyltransferase: Acat1 (105383944).
  Pyruvate <=> Oxaloacetate. ATP + Pyruvate + HCO3- <=> ADP + Orthophosphate + Oxaloacetate (R00344, EC 6.4.1.1). Catalysed by pyruvate carboxylase: PCB (105390500).
  Oxaloacetate <=> (S)-Malate. (S)-Malate + NAD+ <=> Oxaloacetate + NADH + H+ (R00342, EC 1.1.1.37). Catalysed by malate dehydrogenase: Mdh1 (105383268); malate dehydrogenase: LOC105388980 (105388980), Mdh2 (105394135).
  2-Oxoglutarate <=> Isocitrate. Isocitrate + NADP+ <=> 2-Oxoglutarate + CO2 + NADPH + H+ (R00267, EC 1.1.1.42). Catalysed by isocitrate dehydrogenase: Idh (105385377), 105388551.
  Isocitrate <=> cis-Aconitate. Isocitrate <=> cis-Aconitate + H2O (R01900, EC 4.2.1.3). Catalysed by aconitate hydratase: mAcon1 (105380453), LOC105384627 (105384627).
  cis-Aconitate <=> Citrate. Citrate <=> cis-Aconitate + H2O (R01325, EC 4.2.1.3). Catalysed by aconitate hydratase: mAcon1, LOC105384627.
  Citrate <=> Acetyl-CoA. ATP + Citrate + CoA <=> ADP + Orthophosphate + Acetyl-CoA + Oxaloacetate (R00352, EC 2.3.3.8). Catalysed by ATP citrate (pro-S)-lyase: ATPCL (105380677).
  Oxaloacetate + Acetyl-CoA <=> Citrate. Citrate + CoA <=> Acetyl-CoA + H2O + Oxaloacetate (R00351, EC 2.3.3.1). Catalysed by citrate synthase: kdn (125491192).
  Isocitrate <=> Oxalosuccinate. Isocitrate + NADP+ <=> Oxalosuccinate + NADPH + H+ (R01899, EC 1.1.1.42). Catalysed by isocitrate dehydrogenase: Idh, 105388551.
  Oxalosuccinate <=> 2-Oxoglutarate. Oxalosuccinate <=> 2-Oxoglutarate + CO2 (R00268, EC 1.1.1.42). Catalysed by isocitrate dehydrogenase: Idh, 105388551.
  2-Oxoglutarate <=> L-Glutamate. L-Glutamate + NADP+ + H2O <=> 2-Oxoglutarate + Ammonia + NADPH + H+ (R00248, EC 1.4.1.3). Catalysed by glutamate dehydrogenase (NAD(P)+): Gdh (105383861), LOC105384602 (105384602).
  Glutaryl-CoA <=> Crotonoyl-CoA. Glutaryl-CoA + Electron-transferring flavoprotein <=> Crotonoyl-CoA + Reduced electron-transferring flavoprotein + CO2 (R02488, EC 1.3.8.6). Catalysed by glutaryl-CoA dehydrogenase: 105393313.
  L-2-Aminoadipate <=> 2-Oxoadipate. L-2-Aminoadipate + 2-Oxoglutarate <=> 2-Oxoadipate + L-Glutamate (R01939, EC 2.6.1.39). Catalysed by kynurenine/2-aminoadipate aminotransferase: LOC105390263 (105390263).
  Glycine <=> L-Serine. 5,10-Methylenetetrahydrofolate + Glycine + H2O <=> Tetrahydrofolate + L-Serine (R00945, EC 2.1.2.1). Catalysed by glycine hydroxymethyltransferase: Shmt (105381763).
  Hydroxypyruvate <=> D-Glycerate. D-Glycerate + NAD+ <=> Hydroxypyruvate + NADH + H+ (R01388, EC 1.1.1.81). Catalysed by glyoxylate/hydroxypyruvate reductase: LOC105381750 (105381750), LOC105382095 (105382095), LOC105382297 (105382297), LOC105385743 (105385743).
  D-Glycerate <=> 2-Phospho-D-glycerate. D-Glycerate + ATP <=> 2-Phospho-D-glycerate + ADP (R08572, EC 2.7.1.165). Catalysed by glycerate 2-kinase: 105381992.
  2-Phospho-D-glycerate <=> Phosphoenolpyruvate. 2-Phospho-D-glycerate <=> Phosphoenolpyruvate + H2O (R00658, EC 4.2.1.11). Catalysed by enolase 1/2/3: Eno (105387497).
  5-Carboxy-2-pentenoyl-CoA <=> (3S)-3-Hydroxyadipyl-CoA. 5-Carboxy-2-pentenoyl-CoA + H2O <=> (3S)-3-Hydroxyadipyl-CoA (R06942, EC 4.2.1.17). Catalysed by enoyl-CoA hydratase: Echs1; enoyl-CoA hydratase / long-chain 3-hydroxyacyl-CoA dehydrogenase: Mtpalpha.
  (3S)-3-Hydroxyadipyl-CoA <=> 3-Oxoadipyl-CoA. (3S)-3-Hydroxyadipyl-CoA + NAD+ <=> 3-Oxoadipyl-CoA + NADH + H+ (R06941, EC 1.1.1.35). Catalysed by 3-hydroxyacyl-CoA dehydrogenase: 3HCD, 105396360.
  Oxaloacetate <=> L-Aspartate. L-Aspartate + 2-Oxoglutarate <=> Oxaloacetate + L-Glutamate (R00355, EC 2.6.1.1). Catalysed by aspartate aminotransferase, cytoplasmic: Got1 (105385171); aspartate aminotransferase, mitochondrial: Got2 (105386918).
  Pyruvate <=> L-Alanine. L-Alanine + 2-Oxoglutarate <=> Pyruvate + L-Glutamate (R00258, EC 2.6.1.2). Catalysed by alanine transaminase: 105387451.
  Acetate <=> Acetyl-CoA. ATP + Acetate + CoA <=> AMP + Diphosphate + Acetyl-CoA (R00235, EC 6.2.1.1). Catalysed by acetyl-CoA synthetase: AcCoAS (105398062).
  Formate + Tetrahydrofolate <=> 10-Formyltetrahydrofolate. Tetrahydrofolate + Formate + ATP <=> ADP + Orthophosphate + 10-Formyltetrahydrofolate (R00943, EC 6.3.4.3). Catalysed by methylenetetrahydrofolate dehydrogenase (NADP+) / methenyltetrahydrofolate cyclohydrolase / formyltetrahydrofolate synthetase: pug (105382326).
  10-Formyltetrahydrofolate <=> 5,10-Methenyltetrahydrofolate. 5,10-Methenyltetrahydrofolate + H2O <=> 10-Formyltetrahydrofolate + H+ (R01655, EC 3.5.4.9). Catalysed by methylenetetrahydrofolate dehydrogenase (NADP+) / methenyltetrahydrofolate cyclohydrolase / formyltetrahydrofolate synthetase: pug.
  5,10-Methenyltetrahydrofolate <=> 5,10-Methylenetetrahydrofolate. 5,10-Methylenetetrahydrofolate + NADP+ <=> 5,10-Methenyltetrahydrofolate + NADPH (R01220, EC 1.5.1.5). Catalysed by methylenetetrahydrofolate dehydrogenase (NADP+) / methenyltetrahydrofolate cyclohydrolase / formyltetrahydrofolate synthetase: pug.
  (2R)-3-Sulfolactate <=> 3-Sulfopyruvate. (2R)-3-Sulfolactate + NAD+ <=> 3-Sulfopyruvate + NADH + H+ (R07136, EC 1.1.1.37). Catalysed by malate dehydrogenase: Mdh1; malate dehydrogenase: LOC105388980, Mdh2.
  3-Oxopropanoate <=> Acetyl-CoA. 3-Oxopropanoate + CoA + NAD+ <=> Acetyl-CoA + CO2 + NADH + H+ (R00705, EC 1.2.1.18, 1.2.1.27). Catalysed by malonate-semialdehyde dehydrogenase (acetylating) / methylmalonate-semialdehyde dehydrogenase: 105385253.
  3-Oxopropanoate <=> Acetyl-CoA. 3-Oxopropanoate + CoA + NADP+ <=> Acetyl-CoA + CO2 + NADPH + H+ (R00706, EC 1.2.1.18). Catalysed by malonate-semialdehyde dehydrogenase (acetylating) / methylmalonate-semialdehyde dehydrogenase: 105385253.
  D-Fructose 6-phosphate <=> D-Fructose 1,6-bisphosphate. ATP + D-Fructose 6-phosphate <=> ADP + D-Fructose 1,6-bisphosphate (R00756, EC 2.7.1.11). Catalysed by 6-phosphofructokinase 1: Pfk (105389154).
  (S)-Malate <=> Pyruvate + CO2. (S)-Malate + NADP+ <=> Pyruvate + CO2 + NADPH + H+ (R00216, EC 1.1.1.40). Catalysed by malate dehydrogenase (oxaloacetate-decarboxylating)(NADP+): 105382451, Men-b (105385124).
  Sulfate <=> Adenylyl sulfate. ATP + Sulfate <=> Diphosphate + Adenylyl sulfate (R00529, EC 2.7.7.4). Catalysed by 3'-phosphoadenosine 5'-phosphosulfate synthase: Papss (105395544).
  Adenylyl sulfate <=> 3'-Phosphoadenylyl sulfate. ATP + Adenylyl sulfate <=> ADP + 3'-Phosphoadenylyl sulfate (R00509, EC 2.7.1.25). Catalysed by 3'-phosphoadenosine 5'-phosphosulfate synthase: Papss.
  Acetaldehyde <=> Acetate. Acetaldehyde + NAD+ + H2O <=> Acetate + NADH + H+ (R00710, EC 1.2.1.3). Catalysed by aldehyde dehydrogenase (NAD+): 105382838, Aldh (105390940); aldehyde dehydrogenase family 7 member A1: Aldh7A1 (105385639).
  Glycolate <=> Glyoxylate. Glycolate + NADP+ <=> Glyoxylate + NADPH + H+ (R00465, EC 1.1.1.79). Catalysed by glyoxylate/hydroxypyruvate reductase: LOC105381750, LOC105382095, LOC105382297, LOC105385743.
  Glycolate <=> Glyoxylate. Glycolate + Oxygen <=> Glyoxylate + Hydrogen peroxide (R00475, EC 1.1.3.15). Catalysed by (S)-2-hydroxy-acid oxidase: Hao (105397175).
  3-Hydroxypropanoate <=> 3-Oxopropanoate. 3-Hydroxypropanoate + NAD+ <=> 3-Oxopropanoate + NADH + H+ (R01608, EC 1.1.1.59). Catalysed by 3-hydroxyisobutyrate/3-hydroxypropionate dehydrogenase: hibadh (105389772).
  Succinate <=> Succinyl-CoA. ITP + Succinate + CoA <=> IDP + Orthophosphate + Succinyl-CoA (R00727, EC 6.2.1.4). Catalysed by succinyl-CoA synthetase alpha subunit: LOC105391905 (105391905); succinyl-CoA synthetase beta subunit: ScsbetaA (105388321), ScsbetaG (105398376).
  Fumarate + Acetoacetate <=> 4-Fumarylacetoacetate. Acetoacetate + Fumarate <=> 4-Fumarylacetoacetate + H2O (R01364, EC 3.7.1.2). Catalysed by fumarylacetoacetase: Faa (105394266).
  Pyruvate <=> Phosphoenolpyruvate. ATP + Pyruvate <=> ADP + Phosphoenolpyruvate (R00200, EC 2.7.1.40). Catalysed by pyruvate kinase: LOC105385900 (105385900), LOC105395671 (105395671).
  Pyruvate <=> Acetyl-CoA. Pyruvate + CoA + NAD+ <=> Acetyl-CoA + CO2 + NADH + H+ (R00209, EC 1.2.1.104). Catalysed by pyruvate dehydrogenase E1 component subunit alpha: L(b002) (119694268); pyruvate dehydrogenase E1 component subunit beta: Pdhb (105389979); dihydrolipoyl dehydrogenase: DLDH (119694941).
  Succinate semialdehyde <=> Succinate. Succinate semialdehyde + NAD+ + H2O <=> Succinate + NADH + H+ (R00713, EC 1.2.1.24). Catalysed by succinate-semialdehyde dehydrogenase: Ssadh (105392542).
  Oxaloacetate <=> Phosphoenolpyruvate. GTP + Oxaloacetate <=> GDP + Phosphoenolpyruvate + CO2 (R00431, EC 4.1.1.32). Catalysed by phosphoenolpyruvate carboxykinase (GTP): 105395850.
  Oxaloacetate <=> Phosphoenolpyruvate. ITP + Oxaloacetate <=> IDP + Phosphoenolpyruvate + CO2 (R00726, EC 4.1.1.32). Catalysed by phosphoenolpyruvate carboxykinase (GTP): 105395850.
  L-Glutamate <=> L-Glutamine. 2 L-Glutamate + NAD+ <=> L-Glutamine + 2-Oxoglutarate + NADH + H+ (R00093, EC 1.4.1.14). Catalysed by glutamate synthase (NADH): Gogat (105388281).
  L-Glutamate <=> 2-Oxoglutarate. L-Glutamate + NAD+ + H2O <=> 2-Oxoglutarate + Ammonia + NADH + H+ (R00243, EC 1.4.1.3). Catalysed by glutamate dehydrogenase (NAD(P)+): Gdh, LOC105384602.
  2-Oxoglutarate <=> Succinyl-CoA. 2-Oxoglutarate + CoA + NAD+ <=> Succinyl-CoA + CO2 + NADH + H+ (R08549, EC 1.2.1.105). Catalysed by 2-oxoglutarate dehydrogenase E1 component: LOC105382932 (105382932), Nc73EF (105395068); dihydrolipoyl dehydrogenase: DLDH; 2-oxoglutarate dehydrogenase E2 component (dihydrolipoamide succinyltransferase): 105392945, 119691956.
  L-Glutamate <=> 4-Aminobutanoate. L-Glutamate <=> 4-Aminobutanoate + CO2 (R00261, EC 4.1.1.15). Catalysed by glutamate decarboxylase: Gad1 (105398165).
  4-Aminobutanoate <=> Succinate semialdehyde. 4-Aminobutanoate + 2-Oxoglutarate <=> Succinate semialdehyde + L-Glutamate (R01648, EC 2.6.1.19). Catalysed by 4-aminobutyrate aminotransferase / (S)-3-amino-2-methylpropionate transaminase: Gabat (105395483).
  L-Glutamate <=> L-Glutamyl-tRNA(Glu). tRNA(Glu) + L-Glutamate + ATP <=> L-Glutamyl-tRNA(Glu) + Diphosphate + AMP (R05578, EC 6.1.1.17). Catalysed by bifunctional glutamyl/prolyl-tRNA synthetase: GluProRS (105384256).
  5-Aminolevulinate <=> Porphobilinogen. 2 5-Aminolevulinate <=> Porphobilinogen + 2 H2O (R00036, EC 4.2.1.24). Catalysed by porphobilinogen synthase: 105398638.
  Porphobilinogen <=> Hydroxymethylbilane. 4 Porphobilinogen + H2O <=> Hydroxymethylbilane + 4 Ammonia (R00084, EC 2.5.1.61). Catalysed by hydroxymethylbilane synthase: l(3)02640 (105392269).
  Isocitrate <=> 2-Oxoglutarate. Isocitrate + NAD+ <=> 2-Oxoglutarate + CO2 + NADH + H+ (R00709, EC 1.1.1.41). Catalysed by isocitrate dehydrogenase (NAD+): Idh3a (105381000), Idh3g (105392385), Idh3b (105392670).
  3-Phospho-D-glycerate <=> 3-Phosphonooxypyruvate. 3-Phospho-D-glycerate + NAD+ <=> 3-Phosphonooxypyruvate + NADH + H+ (R01513, EC 1.1.1.95). Catalysed by D-3-phosphoglycerate dehydrogenase / 2-oxoglutarate reductase: 105381295.
  D-Ribose 5-phosphate <=> 5-Phospho-alpha-D-ribose 1-diphosphate. ATP + D-Ribose 5-phosphate <=> AMP + 5-Phospho-alpha-D-ribose 1-diphosphate (R01049, EC 2.7.6.1). Catalysed by ribose-phosphate pyrophosphokinase: 105382888, Prps (105393909).
  L-2-Aminoadipate 6-semialdehyde <=> L-2-Aminoadipate. L-2-Aminoadipate 6-semialdehyde + NAD+ + H2O <=> L-2-Aminoadipate + NADH + H+ (R03102, EC 1.2.1.31). Catalysed by aldehyde dehydrogenase family 7 member A1: Aldh7A1.
  L-2-Aminoadipate 6-semialdehyde <=> L-2-Aminoadipate. L-2-Aminoadipate 6-semialdehyde + NADP+ + H2O <=> L-2-Aminoadipate + NADPH + H+ (R03103, EC 1.2.1.31). Catalysed by aldehyde dehydrogenase family 7 member A1: Aldh7A1.
  Hydrogen sulfide + O-Acetyl-L-serine <=> Acetate + L-Cysteine. O-Acetyl-L-serine + Hydrogen sulfide <=> L-Cysteine + Acetate (R00897, EC 2.5.1.47). Catalysed by cysteine synthase: 105385950.
  L-Serine <=> 5,10-Methylenetetrahydromethanopterin. L-Serine + 5,6,7,8-Tetrahydromethanopterin <=> 5,10-Methylenetetrahydromethanopterin + Glycine + H2O (R09099, EC 2.1.2.1). Catalysed by glycine hydroxymethyltransferase: Shmt.
  2-Phospho-D-glycerate <=> 3-Phospho-D-glycerate (R01518, EC 5.4.2.11). Catalysed by 2,3-bisphosphoglycerate-dependent phosphoglycerate mutase: Pglym (105386397).
  alpha-D-Glucose 6-phosphate <=> beta-D-Fructose 6-phosphate (R02740, EC 5.3.1.9). Catalysed by glucose-6-phosphate isomerase: Pgi.
  Homogentisate <=> 4-Maleylacetoacetate. Homogentisate + Oxygen <=> 4-Maleylacetoacetate (R02519, EC 1.13.11.5). Catalysed by homogentisate 1,2-dioxygenase: hgo (105386070).
  4-Maleylacetoacetate <=> 4-Fumarylacetoacetate (R03181, EC 5.2.1.2). Catalysed by maleylacetoacetate isomerase: GSTz1 (105380903), GSTz2 (105386124).
  S-(Hydroxymethyl)glutathione <=> S-Formylglutathione. S-(Hydroxymethyl)glutathione + NAD+ <=> S-Formylglutathione + NADH + H+ (R06983, EC 1.1.1.284). Catalysed by S-(hydroxymethyl)glutathione dehydrogenase / alcohol dehydrogenase: Fdh (105397287).
  S-Formylglutathione <=> Formate. S-Formylglutathione + H2O <=> Formate + Glutathione (R00527, EC 3.1.2.12). Catalysed by S-formylglutathione hydrolase: 105398703.
  5-Methyltetrahydrofolate <=> 5,10-Methylenetetrahydrofolate. 5-Methyltetrahydrofolate + NADP+ <=> 5,10-Methylenetetrahydrofolate + NADPH + H+ (R01224, EC 1.5.1.53). Catalysed by methylenetetrahydrofolate reductase (NADPH): 105388246.
  Xanthine <=> Urate. Xanthine + NAD+ + H2O <=> Urate + NADH + H+ (R02103, EC 1.17.1.4). Catalysed by xanthine dehydrogenase/oxidase: ry (105382860), LOC105383538 (105383538), LOC105383938 (105383938), Xdh2 (105384208), LOC105389900 (105389900), LOC105390506 (105390506), LOC105392377 (105392377), LOC105394926 (105394926), LOC105397674 (105397674), LOC119692688 (119692688).
  (S)-Allantoin <=> Allantoate. (S)-Allantoin + H2O <=> Allantoate (R02425, EC 3.5.2.5). Catalysed by allantoinase: 105382028.
  Allantoate <=> (S)-Ureidoglycolate + Urea. Allantoate + H2O <=> (S)-Ureidoglycolate + Urea (R02422, EC 3.5.3.4). Catalysed by allantoicase: LOC105392119 (105392119).
  Ammonia <=> L-Glutamine. ATP + L-Glutamate + Ammonia <=> ADP + Orthophosphate + L-Glutamine (R00253, EC 6.3.1.2). Catalysed by glutamine synthetase: 105384158, 105392479, 105398191.
  3'-Phosphoadenylyl sulfate <=> Adenylyl sulfate. 3'-Phosphoadenylyl sulfate + H2O <=> Adenylyl sulfate + Orthophosphate (R00508, EC 3.1.3.7). Catalysed by 3'(2'), 5'-bisphosphate nucleotidase: 105382380; Golgi-resident PAP phosphatase: 105396700.
  Sulfite <=> Sulfate. Sulfite + Oxygen + H2O <=> Sulfate + Hydrogen peroxide (R00533, EC 1.8.3.1). Catalysed by sulfite oxidase: shop (105393365).
  Hydrogen sulfide <=> S-Sulfanylglutathione. Hydrogen sulfide + Glutathione + Quinone <=> S-Sulfanylglutathione + Hydroquinone (R11929, EC 1.8.5.8). Catalysed by eukaryotic sulfide quinone oxidoreductase: Sqor (105395554).
  S-Sulfanylglutathione <=> Sulfite. S-Sulfanylglutathione + Oxygen + H2O <=> Glutathione + Sulfite (R08678, EC 1.13.11.18). Catalysed by sulfur dioxygenase: 105388838.
  Methanethiol <=> Hydrogen sulfide. Methanethiol + Oxygen + H2O <=> Hydrogen sulfide + Formaldehyde + Hydrogen peroxide (R01851, EC 1.8.3.4). Catalysed by methanethiol oxidase: 105387642.
  D-Glucose 1-phosphate <=> UDP-glucose. UTP + D-Glucose 1-phosphate <=> Diphosphate + UDP-glucose (R00289, EC 2.7.7.9). Catalysed by UTP--glucose-1-phosphate uridylyltransferase: UGP (105386392).
  UDP-glucose <=> UDP-glucuronate. UDP-glucose + H2O + 2 NAD+ <=> UDP-glucuronate + 2 NADH + 2 H+ (R00286, EC 1.1.1.22). Catalysed by UDPglucose 6-dehydrogenase: sgl (105390100).
  O-Phospho-L-serine <=> L-Serine. O-Phospho-L-serine + H2O <=> L-Serine + Orthophosphate (R00582, EC 3.1.3.3). Catalysed by phosphoserine phosphatase: aay (105390027).
  Ethanol <=> Acetaldehyde. Ethanol + NADP+ <=> Acetaldehyde + NADPH + H+ (R00746, EC 1.1.1.2). Catalysed by alcohol dehydrogenase (NADP+): LOC105398444 (105398444).
  Ethanol <=> Acetaldehyde. Ethanol + NAD+ <=> Acetaldehyde + NADH + H+ (R00754, EC 1.1.1.1). Catalysed by S-(hydroxymethyl)glutathione dehydrogenase / alcohol dehydrogenase: Fdh.
  D-Fructose 1-phosphate <=> Glycerone phosphate. D-Fructose 1-phosphate <=> Glycerone phosphate + D-Glyceraldehyde (R02568, EC 4.1.2.13). Catalysed by fructose-bisphosphate aldolase, class I: Ald1.
  alpha-D-Glucose <=> beta-D-Glucose (R01602, EC 5.1.3.3). Catalysed by aldose 1-epimerase: LOC105380940 (105380940), LOC105384123 (105384123).
  D-Glucono-1,5-lactone <=> D-Gluconic acid. D-Glucono-1,5-lactone + H2O <=> D-Gluconic acid (R01519, EC 3.1.1.17). Catalysed by gluconolactonase: LOC105381548 (105381548).
  beta-D-Glucose <=> beta-D-Glucose 6-phosphate. ATP + beta-D-Glucose <=> ADP + beta-D-Glucose 6-phosphate (R01600, EC 2.7.1.1). Catalysed by hexokinase: Hex-A (105387144), LOC105397357 (105397357).
  beta-D-Glucose <=> beta-D-Glucose 6-phosphate. beta-D-Glucose + ADP <=> beta-D-Glucose 6-phosphate + AMP (R09086, EC 2.7.1.147). Catalysed by ADP-dependent glucokinase: 105386847.
  alpha-D-Glucose <=> alpha-D-Glucose 6-phosphate. ATP + alpha-D-Glucose <=> ADP + alpha-D-Glucose 6-phosphate (R01786, EC 2.7.1.1). Catalysed by hexokinase: Hex-A, LOC105397357.
  alpha-D-Glucose <=> alpha-D-Glucose 6-phosphate. alpha-D-Glucose + ADP <=> alpha-D-Glucose 6-phosphate + AMP (R09085, EC 2.7.1.147). Catalysed by ADP-dependent glucokinase: 105386847.
  D-Glucose 1-phosphate <=> alpha-D-Glucose 6-phosphate (R00959, EC 5.4.2.2). Catalysed by phosphoglucomutase: Pgm1 (105381138); phosphoglucomutase / phosphopentomutase: Pgm2a (105390077).
  Butanoyl-CoA <=> Crotonoyl-CoA. Butanoyl-CoA + FAD <=> FADH2 + Crotonoyl-CoA (R01175, EC 1.3.8.1). Catalysed by butyryl-CoA dehydrogenase: Arc42 (105386881).
  myo-Inositol <=> 2,4,6/3,5-Pentahydroxycyclohexanone. myo-Inositol + NAD+ <=> 2,4,6/3,5-Pentahydroxycyclohexanone + NADH + H+ (R01183, EC 1.1.1.18). Catalysed by myo-inositol 2-dehydrogenase / D-chiro-inositol 1-dehydrogenase: LOC105397960 (105397960).
  Benzoyl phosphate <=> Benzoate. Benzoyl phosphate + H2O <=> Benzoate + Orthophosphate (R01421, EC 3.6.1.7). Catalysed by acylphosphatase: LOC105381657 (105381657), LOC105384729 (105384729), LOC105384735 (105384735).
  Pyridoxamine <=> Pyridoxal. Pyridoxamine + H2O + Oxygen <=> Pyridoxal + Ammonia + Hydrogen peroxide (R01710, EC 1.4.3.5). Catalysed by pyridoxamine 5'-phosphate oxidase: Pnpo (105393373).
  Pyridoxine <=> Pyridoxal. Pyridoxine + Oxygen <=> Pyridoxal + Hydrogen peroxide (R01711, EC 1.4.3.5). Catalysed by pyridoxamine 5'-phosphate oxidase: Pnpo.
  L-Threonine <=> Glycine. L-Threonine <=> Glycine + Acetaldehyde (R00751, EC 4.1.2.48). Catalysed by threonine aldolase: LOC105383135 (105383135), LOC105390410 (105390410).
  (S)-Lactate <=> Pyruvate. (S)-Lactate + NAD+ <=> Pyruvate + NADH + H+ (R00703, EC 1.1.1.27). Catalysed by L-lactate dehydrogenase: Ldh (105389670).
  epsilon-Caprolactone <=> 6-Hydroxyhexanoic acid. epsilon-Caprolactone + H2O <=> 6-Hydroxyhexanoic acid (R03751, EC 3.1.1.17). Catalysed by gluconolactonase: LOC105381548.
  6-Hydroxyhexanoic acid <=> Adipate semialdehyde. 6-Hydroxyhexanoic acid + NADP+ <=> Adipate semialdehyde + NADPH + H+ (R05231, EC 1.1.1.2). Catalysed by alcohol dehydrogenase (NADP+): LOC105398444.
  3-Hydroxy-3-(4-methylpent-3-en-1-yl)glutaryl-CoA <=> 7-Methyl-3-oxo-6-octenoyl-CoA. 3-Hydroxy-3-(4-methylpent-3-en-1-yl)glutaryl-CoA <=> 7-Methyl-3-oxo-6-octenoyl-CoA + Acetate (R08090, EC 4.1.3.4). Catalysed by hydroxymethylglutaryl-CoA lyase: Hmgc (105391283).
  3-Hydroxy-5-methylhex-4-enoyl-CoA <=> 5-Methyl-3-oxo-4-hexenoyl-CoA. 3-Hydroxy-5-methylhex-4-enoyl-CoA + NAD+ <=> 5-Methyl-3-oxo-4-hexenoyl-CoA + NADH + H+ (R08094, EC 1.1.1.35). Catalysed by 3-hydroxyacyl-CoA dehydrogenase: 3HCD, 105396360.
  O-Phospho-L-serine <=> 3-Phosphonooxypyruvate. O-Phospho-L-serine + 2-Oxoglutarate <=> 3-Phosphonooxypyruvate + L-Glutamate (R04173, EC 2.6.1.52). Catalysed by phosphoserine aminotransferase: Psat1 (105382286).
  Chloroacetaldehyde <=> Chloroacetic acid. Chloroacetaldehyde + NAD+ + H2O <=> Chloroacetic acid + NADH + H+ (R05286, EC 1.2.1.3). Catalysed by aldehyde dehydrogenase (NAD+): 105382838, Aldh.
  trans-3-Chloro-2-propene-1-ol <=> trans-3-Chloroallyl aldehyde. trans-3-Chloro-2-propene-1-ol + NAD+ <=> trans-3-Chloroallyl aldehyde + NADH + H+ (R05233, EC 1.1.1.1). Catalysed by S-(hydroxymethyl)glutathione dehydrogenase / alcohol dehydrogenase: Fdh.
  trans-3-Chloroallyl aldehyde <=> trans-3-Chloroacrylic acid. trans-3-Chloroallyl aldehyde + H2O <=> trans-3-Chloroacrylic acid + 2 H+ (R05237, EC 1.2.1.3). Catalysed by aldehyde dehydrogenase (NAD+): 105382838, Aldh.
  cis-3-Chloro-2-propene-1-ol <=> cis-3-Chloroallyl aldehyde. cis-3-Chloro-2-propene-1-ol + NAD+ <=> cis-3-Chloroallyl aldehyde + NADH + H+ (R05234, EC 1.1.1.1). Catalysed by S-(hydroxymethyl)glutathione dehydrogenase / alcohol dehydrogenase: Fdh.
  cis-3-Chloroallyl aldehyde <=> cis-3-Chloroacrylic acid. cis-3-Chloroallyl aldehyde + H2O <=> cis-3-Chloroacrylic acid + 2 H+ (R05238, EC 1.2.1.3). Catalysed by aldehyde dehydrogenase (NAD+): 105382838, Aldh.
  1-Hydroxymethylnaphthalene <=> 1-Naphthaldehyde. 1-Hydroxymethylnaphthalene + NAD+ <=> 1-Naphthaldehyde + NADH + H+ (R06917, EC 1.1.1.1). Catalysed by S-(hydroxymethyl)glutathione dehydrogenase / alcohol dehydrogenase: Fdh.
  (2-Naphthyl)methanol <=> 2-Naphthaldehyde. (2-Naphthyl)methanol + NAD+ <=> 2-Naphthaldehyde + NADH + H+ (R06927, EC 1.1.1.1). Catalysed by S-(hydroxymethyl)glutathione dehydrogenase / alcohol dehydrogenase: Fdh.
  L-Fuconate <=> 2-Dehydro-3-deoxy-L-fuconate. L-Fuconate <=> 2-Dehydro-3-deoxy-L-fuconate + H2O (R03688, EC 4.2.1.68). Catalysed by L-fuconate dehydratase: 105396743.
  1D-chiro-Inositol <=> 1-Keto-D-chiro-inositol. 1D-chiro-Inositol + NAD+ <=> 1-Keto-D-chiro-inositol + NADH + H+ (R09951, EC 1.1.1.369). Catalysed by myo-inositol 2-dehydrogenase / D-chiro-inositol 1-dehydrogenase: LOC105397960.

[Modules complete in this genome]
  Pentose phosphate pathway (Pentose phosphate cycle) (M00004)
  Pentose phosphate pathway, oxidative phase, glucose-6P => ribulose-5P (M00006)
  Pentose phosphate pathway, non-oxidative phase, fructose-6P => ribose-5P (M00007)
